Organism: Stenotrophomonas maltophilia
Category: Metabolite Pathway / Metabolic
Propagated by homology from SMP0653498

Description
The metabolism of 1-Acyl-sn-glycero-3-phosphoethanolamine compounds represents a tightly coordinated sequence of biosynthetic and degradative processes that connect lipid metabolism with central carbon pathways such as glycolysis. The pathway typically begins with the formation of glycerol 3-phosphate, generated through the NADPH-dependent reduction of dihydroxyacetone phosphate (DHAP) by glycerol-3-phosphate dehydrogenase, linking the lipid pathway to glycolytic intermediates. This glycerol 3-phosphate then serves as a foundational scaffold for phospholipid biosynthesis. In the first acylation step, glycerol-3-phosphate acyltransferase transfers an acyl group from a corresponding acyl-CoA (such as lauroyl-, myristoyl-, or palmitoyl-CoA) to the sn-1 position, producing a lysophosphatidic acid (LysoPA) species. A second acyl chain, typically unsaturated, is added at the sn-2 position by 1-acylglycerol-3-phosphate O-acyltransferase, forming a fully acylated phosphatidic acid (PA). This PA is then activated by CDP-diglyceride synthetase using cytidine triphosphate (CTP) to yield CDP-diacylglycerol (CDP-DG), a key intermediate in the biosynthesis of phospholipids. Through the action of phosphatidylserine synthase, L-serine is incorporated to form phosphatidylserine (PS), which is subsequently decarboxylated by phosphatidylserine decarboxylase to produce phosphatidylethanolamine (PE). This PE can then undergo N-acylation of its ethanolamine headgroup, catalyzed by phospholipase A1, which transfers an additional acyl group (often saturated) from an acyl-CoA to form 1-Acyl-sn-glycero-3-phosphoethanolamine (N-acyl-PE). At this point, the N-acyl-PE molecule may function as a membrane-associated signaling or structural lipid. However, it can also be routed back into central metabolism. Glycerophosphoryl diester phosphodiesterase hydrolyzes the compound to yield 1-acyl-sn-glycerol 3-phosphate, ethanolamine, and a proton. The liberated ethanolamine is further catabolized by ethanolamine ammonia-lyase, which converts it into acetaldehyde and ammonia. Acetaldehyde is then oxidized by acetaldehyde dehydrogenase in the presence of NAD⁺ and Coenzyme A to form acetyl-CoA, a core metabolic intermediate that feeds directly into the TCA cycle or glycolysis via the acetyl-CoA.

Pathway: 1-Acyl-sn-glycero-3-phosphoglycerol (N-C14:1) metabolism (SMP0683201)